Terpenoid backbone biosynthesis in Leyella stercorea DSM 18206
Subsystem of 1002367.3 (emmamglass/ProbioticsAndWomensHealth), a genome-scale metabolic model of Leyella stercorea DSM 18206. It holds 11 reactions and 9 genes.
The model file names no subsystems; reactions are grouped by the subsystem or pathway that their identifiers have in BiGG, VMH, KEGG or MetaCyc, so a group may be only a fragment of its pathway.
The model names genes by KEGG entries, such as poc:NCTC13071_01737. These are probably homologs, not this organism's own genes.

1. Cdp-Me Kinase (rxn27525_c), EC 2.7.1.148
   4--cytidine5-diphospho-2-C-methyl-D-erythritol + ATP ⇌ 2-phospho-4--cytidine5-diphospho-2-C-methyl-D-erythritol + ADP + H+  (cytosol)
   Genes: poc:NCTC13071_01737

2. (E)-4-hydroxy-3-methylbut-2-en-1-yl-diphosphate:oxidized ferredoxin (rxn32619_c), EC 1.17.7.1
   2-C-methyl-D-erythritol2-4-cyclodiphosphate + 2 H+ + 2 Reducedferredoxin ⇌ H2O + 1-Hydroxy-2-methyl-2-butenyl 4-diphosphate + 2 Oxidizedferredoxin  (cytosol)
   Genes: poc:NCTC13071_00570

3. (E)-4-hydroxy-3-methylbut-2-en-1-yl diphosphate reductase (rxn26481_c), EC 1.17.1.2
   1-Hydroxy-2-methyl-2-butenyl 4-diphosphate + NADH + H+ → DMAPP + H2O + NAD  (cytosol)
   Genes: pdt:Prede_1540 or piv:NCTC13079_00754

4. (2E,6E)-farnesyl diphosphate synthetase (rxn38135_c), EC 2.5.1.1
   Isopentenyldiphosphate + DMAPP → PPi + H+ + Geranyldiphosphate  (cytosol)
   Genes: poc:NCTC13071_02218

5. (2E,6E)-farnesyl diphosphate synthase (rxn38104_c), EC 2.5.1.10
   Geranyldiphosphate + Isopentenyldiphosphate → Farnesyldiphosphate + PPi + H+  (cytosol)
   Genes: poc:NCTC13071_02218

6. Trans,Trans-Farnesyl-Diphosphate:Isopentenyl-Diphosphate Farnesyltranstransferase (rxn38099_c), EC 2.5.1.29
   Isopentenyldiphosphate + Farnesyldiphosphate → PPi + H+ + Geranylgeranyl diphosphate  (cytosol)
   Genes: poc:NCTC13071_02218

7. (2E,6E)-Farnesyl-Diphosphate:Isopentenyl-Diphosphate Farnesyltranstransferase (Adding 5 Isopentenyl Units) (rxn09037_c), EC 2.5.1.90
   5 Isopentenyldiphosphate + Farnesyldiphosphate → 5 PPi + 5 H+ + Farnesylfarnesylgeraniol  (cytosol)
   Genes: poc:NCTC13071_00515

8. (E)-4-hydroxy-3-methylbut-2-en-1-yl diphosphate reductase (rxn19956_c), EC 1.17.1.2
   NADPH + H+ + 1-Hydroxy-2-methyl-2-butenyl 4-diphosphate → Isopentenyldiphosphate + H2O + NADP  (cytosol)
   Genes: pdt:Prede_1540 or piv:NCTC13079_00754

9. Di-Trans,Poly-Cis-Decaprenyl-Diphosphate:Isopentenyl-Diphosphate (rxn32376_c), EC 2.5.1.31
   trans,trans,cis-Geranylgeranyl diphosphate + 7 Isopentenyldiphosphate → 7 PPi + 7 H+ + Bactoprenyl diphosphate  (cytosol)
   Genes: pit:PIN17_A0683

10. 2-C-methyl-D-erythritol 2,4-cyclodiphosphate synthase (rxn28646_c), EC 4.6.1.12
   CMP + 2-C-methyl-D-erythritol2-4-cyclodiphosphate → 2-phospho-4--cytidine5-diphospho-2-C-methyl-D-erythritol  (cytosol)
   Genes: bth:BT_3884

11. 1-Deoxy-D-xylulose-5-phosphate isomeroreductase (rxn19646_c), EC 1.1.1.267
   2-C-methyl-D-erythritol4-phosphate + NADP ⇌ NADPH + H+ + 1-deoxy-D-xylulose5-phosphate  (cytosol)
   Genes: peo:AS203_10560